Bacteria_sp_5 (MetabioinfomicsLab/Sanguineti_2025_code): map00760
Organism: an organism or community that the file does not name
14 reactions and 2 genes.

- NAD + NADPH ⇌ NADH + NADP in the cytosol. NADPH:NAD+ oxidoreductase (B-specific) (EC 1.6.1.2), encoded by mca_mca_bin_89263_contig_105949_1012_2. KEGG R00112; MetaNetX MNXR101898.
- H2O + Adenosine → D-Ribose + Adenine in the cytosol. Adenosine ribohydrolase (EC 3.2.2.1), encoded by mca_mca_bin_89263_contig_32438_453_1337. KEGG R01245; MetaNetX MNXR95459.
- H2O + Xanthosine ⇌ D-Ribose + XAN in the cytosol. Xanthosine ribohydrolase (EC 3.2.2.1), encoded by mca_mca_bin_89263_contig_32438_453_1337. KEGG R02143; MetaNetX MNXR105245.
- H2O + Nebularine ⇌ D-Ribose + Purine in the cytosol. N-D-ribosylpurine ribohydrolase (EC 3.2.2.1), encoded by mca_mca_bin_89263_contig_32438_453_1337. KEGG R02341; MetaNetX MNXR107451.
- H2O + Nebularine ⇌ Purine + beta-D-Ribofuranose in the cytosol. N-D-ribosylpurine ribohydrolase (EC 3.2.2.1), encoded by mca_mca_bin_89263_contig_32438_453_1337.
- H2O + Adenosine ⇌ Adenine + beta-D-Ribofuranose in the cytosol. Adenosine ribohydrolase (EC 3.2.2.1), encoded by mca_mca_bin_89263_contig_32438_453_1337.
- H2O + Guanosine ⇌ Guanine + beta-D-Ribofuranose in the cytosol. Guanosine ribohydrolase (EC 3.2.2.1), encoded by mca_mca_bin_89263_contig_32438_453_1337.
- H2O + Inosine ⇌ HYXN + beta-D-Ribofuranose in the cytosol. Inosine ribohydrolase (EC 3.2.2.1), encoded by mca_mca_bin_89263_contig_32438_453_1337.
- H2O + Xanthosine ⇌ XAN + beta-D-Ribofuranose in the cytosol. Xanthosine ribohydrolase (EC 3.2.2.1), encoded by mca_mca_bin_89263_contig_32438_453_1337.
- H2O + N-Ribosylnicotinamide → H+ + D-Ribose + Nicotinamide in the cytosol. N-Ribosylnicotinamide ribohydrolase (EC 3.2.2.1), encoded by mca_mca_bin_89263_contig_32438_453_1337. KEGG R01273; MetaNetX MNXR106899.
- H2O + Guanosine → D-Ribose + Guanine in the cytosol. Guanosine ribohydrolase (EC 3.2.2.1), encoded by mca_mca_bin_89263_contig_32438_453_1337. KEGG R01677; MetaNetX MNXR100392.
- H2O + Inosine → D-Ribose + HYXN in the cytosol. Inosine ribohydrolase (EC 3.2.2.1), encoded by mca_mca_bin_89263_contig_32438_453_1337. KEGG R01770; MetaNetX MNXR100844.
- H2O + N-Ribosylnicotinamide → H+ + Nicotinamide + beta-D-Ribofuranose in the cytosol. N-ribosylnicotinamide ribohydrolase (EC 3.2.2.1), encoded by mca_mca_bin_89263_contig_32438_453_1337.
- NADH [cytosol] + NADP [cytosol] + H+ [extracellular space] → H+ [cytosol] + NAD [cytosol] + NADPH [cytosol]. TRANS-RXN0-277.cp (EC 1.6.1.2), encoded by mca_mca_bin_89263_contig_105949_1012_2.

Genes: mca_mca_bin_89263_contig_105949_1012_2, mca_mca_bin_89263_contig_32438_453_1337